2702.527 (emmamglass/bacterialvaginosis_interactions): Pentose phosphate pathway
Organism: Gardnerella vaginalis
17 reactions and 24 genes.
The model file names no subsystems; reactions are grouped by the subsystem or pathway that their identifiers have in BiGG, VMH, KEGG or MetaCyc, so a group may be only a fragment of its pathway.
The model names genes by KEGG entries, such as gvh:HMPREF9231_1168. These are probably homologs, not this organism's own genes.

reaction | equation | compartment | EC | gene rule | PMID
rxn34262_c: Phosphoglucomutase | Ribose 1-phosphate <-> alpha-D-Ribose 5-phosphate | cytosol | 5.4.2.2, 5.4.2.7 | gvh:HMPREF9231_1168 or stur:STURON_00823 or jaz:YQ44_22100 | -
rxn34273_c: Transketolase | D-Xylulose5-phosphate + alpha-D-Ribose 5-phosphate <-> Sedoheptulose7-phosphate + Glyceraldehyde3-phosphate | cytosol | 2.2.1.1 | gvg:HMPREF0421_20791 or apv:Apar_0129 | -
rxn00784_c: 2-Deoxy-D-Ribose-5-Phosphate Acetaldehyde-Lyase (D-Glyceraldehyde-3-Phosphate-Forming) | deoxyribose-5-phosphate <-> Acetaldehyde + Glyceraldehyde3-phosphate | cytosol | 4.1.2.4 | gvh:HMPREF9231_0152 | -
rxn27536_c: D-Fructose 6-phosphate:D-glyceraldehyde-3-phosphate glycolaldehyde transferase | D-Xylulose5-phosphate + D-Erythrose4-phosphate <-> 6-O-phosphonato-beta-D-fructofuranose + Glyceraldehyde3-phosphate | cytosol | 2.2.1.1 | gvg:HMPREF0421_20791 or apv:Apar_0129 | -
rxn33318_c: Transaldolase | Glyceraldehyde3-phosphate + Sedoheptulose7-phosphate <-> D-fructose-6-phosphate + D-Erythrose4-phosphate | cytosol | 2.2.1.2 | gvg:HMPREF0421_20790 | -
rxn16622_c: D-Arabino-Hex-3-Ulose-6-Phosphate Isomerase | D-arabino-6-Phospho-hex-3-ulose <-> 6-O-phosphonato-beta-D-fructofuranose | cytosol | 5.3.1.27 | gvg:HMPREF0421_21239 | -
rxn34226_c: Gluconokinase | GLCN + ATP <-> 6-Phospho-D-gluconate + ADP + H+ | cytosol | 2.7.1.12 | gvg:HMPREF0421_20297 | -
rxn38009_c: Phosphogluconate Dehydrogenase (Decarboxylating) | NADP + 6-Phospho-D-gluconate <-> NADPH + CO2 + D-Ribulose5-phosphate | cytosol | 1.1.1.351, 1.1.1.44 | gvg:HMPREF0421_21329 or gvh:HMPREF9231_1258 or snu:SPNA45_01674 | -
rxn38284_c: 5-phosphoribose isomerase | ribose-5-phosphate <-> D-Ribulose5-phosphate | cytosol | 5.3.1.6 | gvh:HMPREF9231_1170 | -
rxn28146_c: Erythrose-4-Phosphate Epimerase | D-Ribulose5-phosphate <-> D-Xylulose5-phosphate | cytosol | 5.1.3.1 | gvh:HMPREF9231_0758 | -
rxn01187_c: D-Xylulose 5-Phosphate D-Glyceraldehyde-3-Phosphate-Lyase (Adding Phosphate; Acetyl-Phosphate-Forming) | Phosphate + D-Xylulose5-phosphate -> H2O + Glyceraldehyde3-phosphate + Acetylphosphate | cytosol | 4.1.2.22, 4.1.2.9 | gvg:HMPREF0421_20576 | -
rxn19018_c: 6-Phosphogluconolactonase | H2O + 6-phospho-D-glucono-1-5-lactone <-> H+ + 6-Phospho-D-gluconate | cytosol | 3.1.1.31 | gvg:HMPREF0421_21328 | -
rxn38115_c: 6-phosphoglucose dehydrogenase | beta-D-Glucose 6-phosphate + NADP <-> 6-phospho-D-glucono-1-5-lactone + NADPH + H+ | cytosol | 1.1.1.49 | gvg:HMPREF0421_21326 | -
rxn33469_c: Ribokinase | ATP + D-Ribose <-> ADP + H+ + ribose-5-phosphate | cytosol | 2.7.1.15 | gvh:HMPREF9231_0377 or phau:PH4a_17015 or gvh:HMPREF9231_0080 or mbj:KQ51_01759 or gvh:HMPREF9231_0149 | -
rxn38273_c: 5-phosphoribose pyrophosphorylase | ATP + ribose-5-phosphate <-> AMP + H+ + PRPP | cytosol | 2.7.6.1 | gvg:HMPREF0421_21160 or gvg:HMPREF0421_20861 | -
rxn01986_c: 2-Deoxy-D-ribose 1-phosphate 1,5-phosphomutase | deoxyribose-1-phosphate <-> deoxyribose-5-phosphate | cytosol | 5.4.2.7 | jaz:YQ44_22100 | -
rxn01987_c: Deoxyribokinase | ADP + H+ + deoxyribose-5-phosphate <-> Thyminose + ATP | cytosol | 2.7.1.15 | gvh:HMPREF9231_0377 or phau:PH4a_17015 or gvh:HMPREF9231_0080 or mbj:KQ51_01759 or gvh:HMPREF9231_0149 | -